Path2Models BMID000000141394: Naphthalene degradation
Organism: Yersinia pestis CO92
2 reactions and 2 genes.
The model assigns no subsystems; reactions are grouped by the KEGG pathway of their KEGG reaction, so a group may be only a fragment of its pathway. Arrows are two-way because the pipeline did not curate directions.

1. 1-hydroxymethylnaphthalene:NAD+ oxidoreductase (MNXR16994_i), EC 1.1.1.1
   H(+) + NADH(2-) + 1-naphthaldehyde <=> (1-naphthyl)methanol + NAD(+)  (intracellular)
   Genes: YPO_RS08490 [YPO1502] or adhE [YPO2180]

2. (2-naphthyl)methanol:NAD+ oxidoreductase (MNXR12173_i), EC 1.1.1.1, 1.1.1.90
   H(+) + NADH(2-) + 2-naphthaldehyde <=> (2-naphthyl)methanol + NAD(+)  (intracellular)
   Genes: YPO_RS08490 [YPO1502] or adhE [YPO2180]

Genes: YPO_RS08490, adhE